ROS detoxification in Salmonella enterica subsp enterica serovar Dublin str UC16
Subsystem of AGORA2 Salmonella enterica subsp enterica serovar Dublin str UC16, a genome-scale metabolic model of Salmonella enterica subsp enterica serovar Dublin str UC16, version 2.01. It holds 3 reactions and 11 genes.

1. Superoxide Dismutase (SPODM), EC 1.15.1.1
   2 H+ + 2 superoxide → Hydrogen peroxide + O2  (cytosol)
   Genes: A670_RS09465 or (A670_RS22025 or WP_000007300.1) or (A670_RS21890 or A670_RS22065) or WP_000122632.1

2. hydrogen peroxide reductase (thioredoxin) (THIORDXi), EC 1.11.1.7
   Hydrogen peroxide + Reduced thioredoxin → 2 H2O + Oxidized thioredoxin  (cytosol)
   Genes: A670_RS19690

3. Hydrogen-Peroxide:Hydrogen-Peroxide Oxidoreductase Ec:1.11.1.6 (r0010)
   2 Hydrogen peroxide → 2 H2O + O2  (cytosol)
   Genes: (A670_RS24775 or WP_000019098.1 or A670_RS16645 or WP_000488349.1) or (A670_RS16645 or WP_000488349.1 or WP_000019098.1 or A670_RS24775)